Fatty acid degradation - Bifidobacterium animalis subsp. lactis V9
KEGG pathway blv00071
Organism: Bifidobacterium animalis subsp. lactis V9 (Prokaryotes > Bacteria > Actinomycetota > Bifidobacterium)
Projected from a reference pathway through KEGG orthologs, so not all of it need apply to this organism.
Class: Metabolism > Lipid metabolism

[Reactions]
Hexadecanoic acid <=> Palmitoyl-CoA. ATP + Hexadecanoic acid + CoA <=> AMP + Palmitoyl-CoA + Diphosphate (R01280, EC 6.2.1.3). Catalysed by long-chain-fatty-acid---CoA ligase: long-chain-fatty-acid--CoA ligase (BalV_0655), BalV_0743, BalV_0869, BalV_1363.
Primary alcohol <=> Aldehyde. Primary alcohol + NAD+ <=> Aldehyde + NADH + H+ (R00623, EC 1.1.1.1). Catalysed by acetaldehyde dehydrogenase / alcohol dehydrogenase: BalV_0363.

[Modules complete in this genome]
beta-Oxidation, acyl-CoA synthesis (M00086)
